AGORA2 Staphylococcus aureus M1193: Alanine and aspartate metabolism
Organism: Staphylococcus aureus M1193
8 reactions and 8 genes.

- L-alanine + H2O + NAD+ -> H+ + NADH + Ammonium + Pyruvate in the cytosol. L-alanine dehydrogenase (EC 1.4.1.1), encoded by 1303784.3.2221.peg or 1303784.3.2489.peg.
- L-alanine <-> D-alanine in the cytosol. Alanine Racemase (EC 5.1.1.1), encoded by 1303784.3.212.peg. Rhea 20252; KEGG R00401; MetaNetX MNXR95693.
- 2 D-alanine + ATP -> ADP + D-Alanyl-D-alanine + H+ + phosphate in the cytosol. D-alanine--D-alanine ligase (EC 6.3.2.4), no gene assigned. MetaNetX MNXR614.
- N(omega)-(L-Arginino)succinate <-> L-arginine + Fumarate in the cytosol. Argininosuccinate Lyase (EC 4.3.2.1), encoded by 1303784.3.1741_26.peg or 1303784.3.70_25.peg. Rhea 24023; KEGG R01086; MetaNetX MNXR95948.
- L-aspartate + ATP + L-citrulline -> AMP + N(omega)-(L-Arginino)succinate + H+ + Diphosphate in the cytosol. Argininosuccinate Synthase (EC 6.3.4.5), encoded by 1303784.3.1742_23.peg. Rhea 10935; KEGG R01954; MetaNetX MNXR95949.
- L-aspartate + ATP + L-glutamine + H2O -> AMP + L-asparagine + L-glutamate + H+ + Diphosphate in the cytosol. Asparagine Synthase (Glutamine-Hydrolysing) (EC 6.3.5.4), no gene assigned. Rhea 12231; KEGG R00578; MetaNetX MNXR96059.
- L-asparagine + H2O -> L-aspartate + Ammonium in the cytosol. L-Asparagine Amidohydrolase / Cyanoamino Acid Metabolism / Nitrogen Metabolism Ec:3.5.1.1 Ec:3.5.1.38, encoded by 1303784.3.2259_15.peg. MetaNetX MNXR81754.
- 2-Oxoglutarate + L-aspartate <-> L-glutamate + Oxaloacetate in the cytosol. Aspartate Transaminase (EC 2.6.1.1), encoded by 1303784.3.99.peg. Rhea 21827; KEGG R00355; MetaNetX MNXR96079.